Pathway: Nucleotide metabolism - Bernardetia aquimarina
KEGG pathway ber01232
Organism: Bernardetia aquimarina (Prokaryotes > Bacteria > Bacteroidota > Bernardetia)
Projected from a reference pathway through KEGG orthologs, so not all of it need apply to this organism.
Only part of this genome's gene assignments is listed here.
Class: Pathway map

Reactions:
dUTP => dUMP. dUTP + H2O <=> dUMP + Diphosphate (R02100, EC 3.6.1.23). Catalysed by dUTP diphosphatase: dut (ACE193_11110).
IMP => Inosine. IMP + H2O <=> Inosine + Orthophosphate (R01126, EC 3.1.3.5). Catalysed by 5'/3'-nucleotidase: surE (ACE193_09770).
AMP => Adenosine. AMP + H2O <=> Adenosine + Orthophosphate (R00183, EC 3.1.3.5). Catalysed by 5'/3'-nucleotidase: surE.
N6-(1,2-Dicarboxyethyl)-AMP => AMP. N6-(1,2-Dicarboxyethyl)-AMP <=> Fumarate + AMP (R01083, EC 4.3.2.2). Catalysed by adenylosuccinate lyase: purB (ACE193_01740).
Xanthosine 5'-phosphate => GMP. ATP + Xanthosine 5'-phosphate + Ammonia <=> AMP + Diphosphate + GMP (R01230, EC 6.3.5.2). Catalysed by GMP synthase (glutamine-hydrolysing): guaA (ACE193_01115).
Xanthosine 5'-phosphate => GMP. ATP + Xanthosine 5'-phosphate + L-Glutamine + H2O <=> AMP + Diphosphate + GMP + L-Glutamate (R01231, EC 6.3.5.2). Catalysed by GMP synthase (glutamine-hydrolysing): guaA.
UMP <=> UDP. ATP + UMP <=> ADP + UDP (R00158, EC 2.7.4.22). Catalysed by uridylate kinase: pyrH (ACE193_06690).
GMP => Guanosine. GMP + H2O <=> Guanosine + Orthophosphate (R01227, EC 3.1.3.5). Catalysed by 5'/3'-nucleotidase: surE.
Adenine => Hypoxanthine. Adenine + H2O <=> Hypoxanthine + Ammonia (R01244, EC 3.5.4.2). Catalysed by adenine deaminase: ade (ACE193_03670).
Hypoxanthine => IMP. IMP + Diphosphate <=> Hypoxanthine + 5-Phospho-alpha-D-ribose 1-diphosphate (R01132, EC 2.4.2.8). Catalysed by hypoxanthine phosphoribosyltransferase: hpt (ACE193_22745).
dGMP => Deoxyguanosine. dGMP + H2O <=> Deoxyguanosine + Orthophosphate (R01968, EC 3.1.3.5). Catalysed by 5'/3'-nucleotidase: surE.
Guanine => GMP. GMP + Diphosphate <=> Guanine + 5-Phospho-alpha-D-ribose 1-diphosphate (R01229, EC 2.4.2.8). Catalysed by hypoxanthine phosphoribosyltransferase: hpt.
Uracil => UMP. UMP + Diphosphate <=> Uracil + 5-Phospho-alpha-D-ribose 1-diphosphate (R00966, EC 2.4.2.9). Catalysed by uracil phosphoribosyltransferase: upp (ACE193_24940).
UMP => Uridine. UMP + H2O <=> Uridine + Orthophosphate (R00963, EC 3.1.3.5). Catalysed by 5'/3'-nucleotidase: surE.
Uridine => UMP. ATP + Uridine <=> ADP + UMP (R00964, EC 2.7.1.48). Catalysed by uridine kinase: udk (ACE193_23365).
Uridine => UMP. GTP + Uridine <=> GDP + UMP (R00968, EC 2.7.1.48). Catalysed by uridine kinase: udk.
CMP => Cytidine. CMP + H2O <=> Cytidine + Orthophosphate (R00511, EC 3.1.3.5). Catalysed by 5'/3'-nucleotidase: surE.
Cytidine => CMP. ATP + Cytidine <=> ADP + CMP (R00513, EC 2.7.1.48). Catalysed by uridine kinase: udk.
CMP <=> CDP. ATP + CMP <=> ADP + CDP (R00512, EC 2.7.4.25). Catalysed by CMP/dCMP kinase: cmk (ACE193_13670).
Cytidine => CMP. GTP + Cytidine <=> GDP + CMP (R00517, EC 2.7.1.48). Catalysed by uridine kinase: udk.
Cytidine => Uridine. Cytidine + H2O <=> Uridine + Ammonia (R01878, EC 3.5.4.5). Catalysed by cytidine deaminase: cdd (ACE193_12125).
dUMP => Deoxyuridine. dUMP + H2O <=> Deoxyuridine + Orthophosphate (R02102, EC 3.1.3.5). Catalysed by 5'/3'-nucleotidase: surE.
dCMP => Deoxycytidine. dCMP + H2O <=> Deoxycytidine + Orthophosphate (R01664, EC 3.1.3.5). Catalysed by 5'/3'-nucleotidase: surE.
dCMP <=> dCDP. ATP + dCMP <=> ADP + dCDP (R01665, EC 2.7.4.25). Catalysed by CMP/dCMP kinase: cmk.
Deoxycytidine => Deoxyuridine. Deoxycytidine + H2O <=> Deoxyuridine + Ammonia (R02485, EC 3.5.4.5). Catalysed by cytidine deaminase: cdd.
dCTP => dUTP. dCTP + H2O <=> dUTP + Ammonia (R02325, EC 3.5.4.13). Catalysed by dCTP deaminase: dcd (ACE193_15660).
dTMP => Thymidine. dTMP + H2O <=> Thymidine + Orthophosphate (R01569, EC 3.1.3.5). Catalysed by 5'/3'-nucleotidase: surE.
Xanthine => Xanthosine 5'-phosphate. Xanthosine 5'-phosphate + Diphosphate <=> Xanthine + 5-Phospho-alpha-D-ribose 1-diphosphate (R02142, EC 2.4.2.8). Catalysed by hypoxanthine phosphoribosyltransferase: hpt.
Xanthosine 5'-phosphate => Xanthosine. Xanthosine 5'-phosphate + H2O <=> Xanthosine + Orthophosphate (R02719, EC 3.1.3.5). Catalysed by 5'/3'-nucleotidase: surE.
2'-Deoxyinosine 5'-phosphate => Deoxyinosine. 2'-Deoxyinosine 5'-phosphate + H2O <=> Deoxyinosine + Orthophosphate (R12958, EC 3.1.3.5). Catalysed by 5'/3'-nucleotidase: surE.
dAMP => Deoxyadenosine. dAMP + H2O <=> Deoxyadenosine + Orthophosphate (R02088, EC 3.1.3.5). Catalysed by 5'/3'-nucleotidase: surE.

Modules complete in this genome:
Adenine ribonucleotide biosynthesis, IMP => ADP,ATP (M00049)
